Transport in an organism or community that the file does not name (part 74 of 78)
Subsystem of HepG2_ecModel_batch (SysBioChalmers/EnzymeConstrained_humanModels), a genome-scale metabolic model of an organism or community that the file does not name. It holds 16366 reactions and 2061 genes.
The model file names no subsystems; reactions are grouped by the subsystem or pathway that their identifiers have in BiGG, VMH, KEGG or MetaCyc, so a group may be only a fragment of its pathway.

reaction | equation | compartment | EC | gene rule | PMID
HMR_1250_REVNo1: (reversible) (No1) | 0.000231481 prot_O60488 [extracellular] + pmet_HMR_1250_REV [endoplasmic reticulum] => 20-COOH-LTB4 [endoplasmic reticulum] + ATP [endoplasmic reticulum] + CoA [endoplasmic reticulum] | several | - | - | -
HMR_1250_REVNo2: (reversible) (No2) | 0.000231481 prot_O95573 [extracellular] + pmet_HMR_1250_REV [endoplasmic reticulum] => 20-COOH-LTB4 [endoplasmic reticulum] + ATP [endoplasmic reticulum] + CoA [endoplasmic reticulum] | several | - | - | -
HMR_1250_REVNo3: (reversible) (No3) | 0.000231481 prot_O14975 [extracellular] + pmet_HMR_1250_REV [endoplasmic reticulum] => 20-COOH-LTB4 [endoplasmic reticulum] + ATP [endoplasmic reticulum] + CoA [endoplasmic reticulum] | several | - | - | -
HMR_1250_REVNo4: (reversible) (No4) | 0.000231481 prot_P33121 [extracellular] + pmet_HMR_1250_REV [endoplasmic reticulum] => 20-COOH-LTB4 [endoplasmic reticulum] + ATP [endoplasmic reticulum] + CoA [endoplasmic reticulum] | several | - | - | -
HMR_1250_REVNo5: (reversible) (No5) | 0.000231481 prot_Q9UKU0 [extracellular] + pmet_HMR_1250_REV [endoplasmic reticulum] => 20-COOH-LTB4 [endoplasmic reticulum] + ATP [endoplasmic reticulum] + CoA [endoplasmic reticulum] | several | - | - | -
HMR_1250_REVNo6: (reversible) (No6) | 0.000231481 prot_Q9ULC5 [extracellular] + pmet_HMR_1250_REV [endoplasmic reticulum] => 20-COOH-LTB4 [endoplasmic reticulum] + ATP [endoplasmic reticulum] + CoA [endoplasmic reticulum] | several | - | - | -
HMR_1251_REVNo1: (reversible) (No1) | 0.000231481 prot_O60488 [extracellular] + pmet_HMR_1251_REV [peroxisome] => 20-COOH-LTB4 [peroxisome] + ATP [peroxisome] + CoA [peroxisome] | several | - | - | -
HMR_1251_REVNo2: (reversible) (No2) | 0.000231481 prot_O95573 [extracellular] + pmet_HMR_1251_REV [peroxisome] => 20-COOH-LTB4 [peroxisome] + ATP [peroxisome] + CoA [peroxisome] | several | - | - | -
HMR_1251_REVNo3: (reversible) (No3) | 0.000231481 prot_O14975 [extracellular] + pmet_HMR_1251_REV [peroxisome] => 20-COOH-LTB4 [peroxisome] + ATP [peroxisome] + CoA [peroxisome] | several | - | - | -
HMR_1251_REVNo4: (reversible) (No4) | 0.000231481 prot_P33121 [extracellular] + pmet_HMR_1251_REV [peroxisome] => 20-COOH-LTB4 [peroxisome] + ATP [peroxisome] + CoA [peroxisome] | several | - | - | -
HMR_1251_REVNo5: (reversible) (No5) | 0.000231481 prot_Q9UKU0 [extracellular] + pmet_HMR_1251_REV [peroxisome] => 20-COOH-LTB4 [peroxisome] + ATP [peroxisome] + CoA [peroxisome] | several | - | - | -
HMR_1251_REVNo6: (reversible) (No6) | 0.000231481 prot_Q9ULC5 [extracellular] + pmet_HMR_1251_REV [peroxisome] => 20-COOH-LTB4 [peroxisome] + ATP [peroxisome] + CoA [peroxisome] | several | - | - | -
HMR_1263_REVNo1: (reversible) (No1) | 0.00957854 prot_O60488 [extracellular] + pmet_HMR_1263_REV [cytosol] => 10,11-dihydro-LTB4-CoA [cytosol] + AMP [cytosol] + PPi [cytosol] | several | - | - | -
HMR_1263_REVNo2: (reversible) (No2) | 0.00957854 prot_O95573 [extracellular] + pmet_HMR_1263_REV [cytosol] => 10,11-dihydro-LTB4-CoA [cytosol] + AMP [cytosol] + PPi [cytosol] | several | - | - | -
HMR_1263_REVNo3: (reversible) (No3) | 0.00957854 prot_O14975 [extracellular] + pmet_HMR_1263_REV [cytosol] => 10,11-dihydro-LTB4-CoA [cytosol] + AMP [cytosol] + PPi [cytosol] | several | - | - | -
HMR_1263_REVNo4: (reversible) (No4) | 0.00957854 prot_P33121 [extracellular] + pmet_HMR_1263_REV [cytosol] => 10,11-dihydro-LTB4-CoA [cytosol] + AMP [cytosol] + PPi [cytosol] | several | - | - | -
HMR_1263_REVNo5: (reversible) (No5) | 0.00957854 prot_Q9UKU0 [extracellular] + pmet_HMR_1263_REV [cytosol] => 10,11-dihydro-LTB4-CoA [cytosol] + AMP [cytosol] + PPi [cytosol] | several | - | - | -
HMR_1263_REVNo6: (reversible) (No6) | 0.00957854 prot_Q9ULC5 [extracellular] + pmet_HMR_1263_REV [cytosol] => 10,11-dihydro-LTB4-CoA [cytosol] + AMP [cytosol] + PPi [cytosol] | several | - | - | -
HMR_1264_REVNo1: (reversible) (No1) | 0.00957854 prot_O60488 [extracellular] + pmet_HMR_1264_REV [mitochondria] => 10,11-dihydro-LTB4-CoA [mitochondria] + AMP [mitochondria] + PPi [mitochondria] | several | - | - | -
HMR_1264_REVNo2: (reversible) (No2) | 0.00957854 prot_O95573 [extracellular] + pmet_HMR_1264_REV [mitochondria] => 10,11-dihydro-LTB4-CoA [mitochondria] + AMP [mitochondria] + PPi [mitochondria] | several | - | - | -
HMR_1264_REVNo3: (reversible) (No3) | 0.00957854 prot_O14975 [extracellular] + pmet_HMR_1264_REV [mitochondria] => 10,11-dihydro-LTB4-CoA [mitochondria] + AMP [mitochondria] + PPi [mitochondria] | several | - | - | -
HMR_1264_REVNo4: (reversible) (No4) | 0.00957854 prot_P33121 [extracellular] + pmet_HMR_1264_REV [mitochondria] => 10,11-dihydro-LTB4-CoA [mitochondria] + AMP [mitochondria] + PPi [mitochondria] | several | - | - | -
HMR_1264_REVNo5: (reversible) (No5) | 0.00957854 prot_Q9UKU0 [extracellular] + pmet_HMR_1264_REV [mitochondria] => 10,11-dihydro-LTB4-CoA [mitochondria] + AMP [mitochondria] + PPi [mitochondria] | several | - | - | -
HMR_1264_REVNo6: (reversible) (No6) | 0.00957854 prot_Q9ULC5 [extracellular] + pmet_HMR_1264_REV [mitochondria] => 10,11-dihydro-LTB4-CoA [mitochondria] + AMP [mitochondria] + PPi [mitochondria] | several | - | - | -
HMR_1265_REVNo1: (reversible) (No1) | 0.00957854 prot_O60488 [extracellular] + pmet_HMR_1265_REV [endoplasmic reticulum] => 10,11-dihydro-LTB4-CoA [endoplasmic reticulum] + AMP [endoplasmic reticulum] + PPi [endoplasmic reticulum] | several | - | - | -
HMR_1265_REVNo2: (reversible) (No2) | 0.00957854 prot_O95573 [extracellular] + pmet_HMR_1265_REV [endoplasmic reticulum] => 10,11-dihydro-LTB4-CoA [endoplasmic reticulum] + AMP [endoplasmic reticulum] + PPi [endoplasmic reticulum] | several | - | - | -
HMR_1265_REVNo3: (reversible) (No3) | 0.00957854 prot_O14975 [extracellular] + pmet_HMR_1265_REV [endoplasmic reticulum] => 10,11-dihydro-LTB4-CoA [endoplasmic reticulum] + AMP [endoplasmic reticulum] + PPi [endoplasmic reticulum] | several | - | - | -
HMR_1265_REVNo4: (reversible) (No4) | 0.00957854 prot_P33121 [extracellular] + pmet_HMR_1265_REV [endoplasmic reticulum] => 10,11-dihydro-LTB4-CoA [endoplasmic reticulum] + AMP [endoplasmic reticulum] + PPi [endoplasmic reticulum] | several | - | - | -
HMR_1265_REVNo5: (reversible) (No5) | 0.00957854 prot_Q9UKU0 [extracellular] + pmet_HMR_1265_REV [endoplasmic reticulum] => 10,11-dihydro-LTB4-CoA [endoplasmic reticulum] + AMP [endoplasmic reticulum] + PPi [endoplasmic reticulum] | several | - | - | -
HMR_1265_REVNo6: (reversible) (No6) | 0.00957854 prot_Q9ULC5 [extracellular] + pmet_HMR_1265_REV [endoplasmic reticulum] => 10,11-dihydro-LTB4-CoA [endoplasmic reticulum] + AMP [endoplasmic reticulum] + PPi [endoplasmic reticulum] | several | - | - | -
HMR_1266_REVNo1: (reversible) (No1) | 0.00957854 prot_O60488 [extracellular] + pmet_HMR_1266_REV [peroxisome] => 10,11-dihydro-LTB4-CoA [peroxisome] + AMP [peroxisome] + PPi [peroxisome] | several | - | - | -
HMR_1266_REVNo2: (reversible) (No2) | 0.00957854 prot_O95573 [extracellular] + pmet_HMR_1266_REV [peroxisome] => 10,11-dihydro-LTB4-CoA [peroxisome] + AMP [peroxisome] + PPi [peroxisome] | several | - | - | -
HMR_1266_REVNo3: (reversible) (No3) | 0.00957854 prot_O14975 [extracellular] + pmet_HMR_1266_REV [peroxisome] => 10,11-dihydro-LTB4-CoA [peroxisome] + AMP [peroxisome] + PPi [peroxisome] | several | - | - | -
HMR_1266_REVNo4: (reversible) (No4) | 0.00957854 prot_P33121 [extracellular] + pmet_HMR_1266_REV [peroxisome] => 10,11-dihydro-LTB4-CoA [peroxisome] + AMP [peroxisome] + PPi [peroxisome] | several | - | - | -
HMR_1266_REVNo5: (reversible) (No5) | 0.00957854 prot_Q9UKU0 [extracellular] + pmet_HMR_1266_REV [peroxisome] => 10,11-dihydro-LTB4-CoA [peroxisome] + AMP [peroxisome] + PPi [peroxisome] | several | - | - | -
HMR_1266_REVNo6: (reversible) (No6) | 0.00957854 prot_Q9ULC5 [extracellular] + pmet_HMR_1266_REV [peroxisome] => 10,11-dihydro-LTB4-CoA [peroxisome] + AMP [peroxisome] + PPi [peroxisome] | several | - | - | -
HMR_1290_REVNo1: (reversible) (No1) | 0.00957854 prot_O60488 [extracellular] + pmet_HMR_1290_REV [peroxisome] => 20-COOH-LTE4-CoA [peroxisome] + AMP [peroxisome] + PPi [peroxisome] | several | - | - | -
HMR_1290_REVNo2: (reversible) (No2) | 0.00957854 prot_O95573 [extracellular] + pmet_HMR_1290_REV [peroxisome] => 20-COOH-LTE4-CoA [peroxisome] + AMP [peroxisome] + PPi [peroxisome] | several | - | - | -
HMR_1290_REVNo3: (reversible) (No3) | 0.00957854 prot_O14975 [extracellular] + pmet_HMR_1290_REV [peroxisome] => 20-COOH-LTE4-CoA [peroxisome] + AMP [peroxisome] + PPi [peroxisome] | several | - | - | -
HMR_1290_REVNo4: (reversible) (No4) | 0.00957854 prot_P33121 [extracellular] + pmet_HMR_1290_REV [peroxisome] => 20-COOH-LTE4-CoA [peroxisome] + AMP [peroxisome] + PPi [peroxisome] | several | - | - | -
HMR_1290_REVNo5: (reversible) (No5) | 0.00957854 prot_Q9UKU0 [extracellular] + pmet_HMR_1290_REV [peroxisome] => 20-COOH-LTE4-CoA [peroxisome] + AMP [peroxisome] + PPi [peroxisome] | several | - | - | -
HMR_1290_REVNo6: (reversible) (No6) | 0.00957854 prot_Q9ULC5 [extracellular] + pmet_HMR_1290_REV [peroxisome] => 20-COOH-LTE4-CoA [peroxisome] + AMP [peroxisome] + PPi [peroxisome] | several | - | - | -
HMR_1295_REVNo1: (reversible) (No1) | 8.41751e-07 prot_O00154 [extracellular] + pmet_HMR_1295_REV [peroxisome] => 18-COOH-LTE4 [peroxisome] + CoA [peroxisome] | several | - | - | -
HMR_1295_REVNo2: (reversible) (No2) | 8.41751e-07 prot_P49753 [extracellular] + pmet_HMR_1295_REV [peroxisome] => 18-COOH-LTE4 [peroxisome] + CoA [peroxisome] | several | - | - | -
HMR_1295_REVNo3: (reversible) (No3) | 8.41751e-07 prot_Q86TX2 [extracellular] + pmet_HMR_1295_REV [peroxisome] => 18-COOH-LTE4 [peroxisome] + CoA [peroxisome] | several | - | - | -
HMR_1298_REVNo1: (reversible) (No1) | 1.52877e-07 prot_Q08426 [extracellular] + pmet_HMR_1298_REV [peroxisome] => 16e-18-oxo-18-CoA-dinor-LTE4 [peroxisome] | several | - | - | -
HMR_0159_REVNo1: (reversible) (No1) | 0.00574384 prot_P50416 [extracellular] + pmet_HMR_0159_REV [cytosol] => butyryl-CoA [cytosol] + L-carnitine [cytosol] | several | - | - | -
HMR_0159_REVNo2: (reversible) (No2) | 0.00574384 prot_Q92523 [extracellular] + pmet_HMR_0159_REV [cytosol] => butyryl-CoA [cytosol] + L-carnitine [cytosol] | several | - | - | -
HMR_2591_REVNo1: (reversible) (No1) | 0.00574384 prot_P50416 [extracellular] + pmet_HMR_2591_REV [cytosol] => CoA [cytosol] + O-acetylcarnitine [cytosol] | several | - | - | -
HMR_2591_REVNo2: (reversible) (No2) | 0.00574384 prot_Q92523 [extracellular] + pmet_HMR_2591_REV [cytosol] => CoA [cytosol] + O-acetylcarnitine [cytosol] | several | - | - | -
HMR_2594_REVNo1: (reversible) (No1) | 0.00574384 prot_P50416 [extracellular] + pmet_HMR_2594_REV [cytosol] => CoA [cytosol] + O-propanoylcarnitine [cytosol] | several | - | - | -
HMR_2594_REVNo2: (reversible) (No2) | 0.00574384 prot_Q92523 [extracellular] + pmet_HMR_2594_REV [cytosol] => CoA [cytosol] + O-propanoylcarnitine [cytosol] | several | - | - | -
HMR_2599_REVNo1: (reversible) (No1) | 0.00574384 prot_P50416 [extracellular] + pmet_HMR_2599_REV [cytosol] => CoA [cytosol] + malonyl-carnitin [cytosol] | several | - | - | -
HMR_2599_REVNo2: (reversible) (No2) | 0.00574384 prot_Q92523 [extracellular] + pmet_HMR_2599_REV [cytosol] => CoA [cytosol] + malonyl-carnitin [cytosol] | several | - | - | -
HMR_2602_REVNo1: (reversible) (No1) | 0.00574384 prot_P50416 [extracellular] + pmet_HMR_2602_REV [cytosol] => CoA [cytosol] + dodecanoylcarnitine [cytosol] | several | - | - | -
HMR_2602_REVNo2: (reversible) (No2) | 0.00574384 prot_Q92523 [extracellular] + pmet_HMR_2602_REV [cytosol] => CoA [cytosol] + dodecanoylcarnitine [cytosol] | several | - | - | -
HMR_2605_REVNo1: (reversible) (No1) | 0.00574384 prot_P50416 [extracellular] + pmet_HMR_2605_REV [cytosol] => CoA [cytosol] + tridecanoylcarnitine [cytosol] | several | - | - | -
HMR_2605_REVNo2: (reversible) (No2) | 0.00574384 prot_Q92523 [extracellular] + pmet_HMR_2605_REV [cytosol] => CoA [cytosol] + tridecanoylcarnitine [cytosol] | several | - | - | -
HMR_2608_REVNo1: (reversible) (No1) | 0.00574384 prot_P50416 [extracellular] + pmet_HMR_2608_REV [cytosol] => CoA [cytosol] + tetradecanoylcarnitine [cytosol] | several | - | - | -
HMR_2608_REVNo2: (reversible) (No2) | 0.00574384 prot_Q92523 [extracellular] + pmet_HMR_2608_REV [cytosol] => CoA [cytosol] + tetradecanoylcarnitine [cytosol] | several | - | - | -
HMR_2611_REVNo1: (reversible) (No1) | 0.00574384 prot_P50416 [extracellular] + pmet_HMR_2611_REV [cytosol] => (9E)-tetradecenoyl-CoA [cytosol] + L-carnitine [cytosol] | several | - | - | -
HMR_2611_REVNo2: (reversible) (No2) | 0.00574384 prot_Q92523 [extracellular] + pmet_HMR_2611_REV [cytosol] => (9E)-tetradecenoyl-CoA [cytosol] + L-carnitine [cytosol] | several | - | - | -
HMR_2614_REVNo1: (reversible) (No1) | 0.00574384 prot_P50416 [extracellular] + pmet_HMR_2614_REV [cytosol] => (7Z)-tetradecenoyl-CoA [cytosol] + L-carnitine [cytosol] | several | - | - | -
HMR_2614_REVNo2: (reversible) (No2) | 0.00574384 prot_Q92523 [extracellular] + pmet_HMR_2614_REV [cytosol] => (7Z)-tetradecenoyl-CoA [cytosol] + L-carnitine [cytosol] | several | - | - | -
HMR_2620_REVNo1: (reversible) (No1) | 0.00574384 prot_P50416 [extracellular] + pmet_HMR_2620_REV [cytosol] => 5-tetradecenoyl-CoA [cytosol] + L-carnitine [cytosol] | several | - | - | -
HMR_2620_REVNo2: (reversible) (No2) | 0.00574384 prot_Q92523 [extracellular] + pmet_HMR_2620_REV [cytosol] => 5-tetradecenoyl-CoA [cytosol] + L-carnitine [cytosol] | several | - | - | -
HMR_2623_REVNo1: (reversible) (No1) | 0.00574384 prot_P50416 [extracellular] + pmet_HMR_2623_REV [cytosol] => CoA [cytosol] + pentadecanoylcarnitine [cytosol] | several | - | - | -
HMR_2623_REVNo2: (reversible) (No2) | 0.00574384 prot_Q92523 [extracellular] + pmet_HMR_2623_REV [cytosol] => CoA [cytosol] + pentadecanoylcarnitine [cytosol] | several | - | - | -
HMR_2626_REVNo1: (reversible) (No1) | 0.00574384 prot_P50416 [extracellular] + pmet_HMR_2626_REV [cytosol] => CoA [cytosol] + L-palmitoylcarnitine [cytosol] | several | - | - | -
HMR_2626_REVNo2: (reversible) (No2) | 0.00574384 prot_Q92523 [extracellular] + pmet_HMR_2626_REV [cytosol] => CoA [cytosol] + L-palmitoylcarnitine [cytosol] | several | - | - | -
HMR_2633_REVNo1: (reversible) (No1) | 0.00574384 prot_P50416 [extracellular] + pmet_HMR_2633_REV [cytosol] => 7-hexadecenoyl-CoA [cytosol] + L-carnitine [cytosol] | several | - | - | -
HMR_2633_REVNo2: (reversible) (No2) | 0.00574384 prot_Q92523 [extracellular] + pmet_HMR_2633_REV [cytosol] => 7-hexadecenoyl-CoA [cytosol] + L-carnitine [cytosol] | several | - | - | -
HMR_2636_REVNo1: (reversible) (No1) | 0.00574384 prot_P50416 [extracellular] + pmet_HMR_2636_REV [cytosol] => CoA [cytosol] + palmitoleoyl-carnitine [cytosol] | several | - | - | -
HMR_2636_REVNo2: (reversible) (No2) | 0.00574384 prot_Q92523 [extracellular] + pmet_HMR_2636_REV [cytosol] => CoA [cytosol] + palmitoleoyl-carnitine [cytosol] | several | - | - | -
HMR_2642_REVNo1: (reversible) (No1) | 0.00574384 prot_P50416 [extracellular] + pmet_HMR_2642_REV [cytosol] => CoA [cytosol] + heptadecanoylcarnitine [cytosol] | several | - | - | -
HMR_2642_REVNo2: (reversible) (No2) | 0.00574384 prot_Q92523 [extracellular] + pmet_HMR_2642_REV [cytosol] => CoA [cytosol] + heptadecanoylcarnitine [cytosol] | several | - | - | -
HMR_2648_REVNo1: (reversible) (No1) | 0.00574384 prot_P50416 [extracellular] + pmet_HMR_2648_REV [cytosol] => (10Z)-heptadecenoyl-CoA [cytosol] + L-carnitine [cytosol] | several | - | - | -
HMR_2648_REVNo2: (reversible) (No2) | 0.00574384 prot_Q92523 [extracellular] + pmet_HMR_2648_REV [cytosol] => (10Z)-heptadecenoyl-CoA [cytosol] + L-carnitine [cytosol] | several | - | - | -
HMR_2651_REVNo1: (reversible) (No1) | 0.00574384 prot_P50416 [extracellular] + pmet_HMR_2651_REV [cytosol] => 9-heptadecenoyl-CoA [cytosol] + L-carnitine [cytosol] | several | - | - | -
HMR_2651_REVNo2: (reversible) (No2) | 0.00574384 prot_Q92523 [extracellular] + pmet_HMR_2651_REV [cytosol] => 9-heptadecenoyl-CoA [cytosol] + L-carnitine [cytosol] | several | - | - | -
HMR_2654_REVNo1: (reversible) (No1) | 0.00574384 prot_P50416 [extracellular] + pmet_HMR_2654_REV [cytosol] => CoA [cytosol] + stearoylcarnitine [cytosol] | several | - | - | -
HMR_2654_REVNo2: (reversible) (No2) | 0.00574384 prot_Q92523 [extracellular] + pmet_HMR_2654_REV [cytosol] => CoA [cytosol] + stearoylcarnitine [cytosol] | several | - | - | -
HMR_2657_REVNo1: (reversible) (No1) | 0.00574384 prot_P50416 [extracellular] + pmet_HMR_2657_REV [cytosol] => (13Z)-octadecenoyl-CoA [cytosol] + L-carnitine [cytosol] | several | - | - | -
HMR_2657_REVNo2: (reversible) (No2) | 0.00574384 prot_Q92523 [extracellular] + pmet_HMR_2657_REV [cytosol] => (13Z)-octadecenoyl-CoA [cytosol] + L-carnitine [cytosol] | several | - | - | -
HMR_2660_REVNo1: (reversible) (No1) | 0.00574384 prot_P50416 [extracellular] + pmet_HMR_2660_REV [cytosol] => CoA [cytosol] + octadecenoylcarnitine(7) [cytosol] | several | - | - | -
HMR_2660_REVNo2: (reversible) (No2) | 0.00574384 prot_Q92523 [extracellular] + pmet_HMR_2660_REV [cytosol] => CoA [cytosol] + octadecenoylcarnitine(7) [cytosol] | several | - | - | -
HMR_2663_REVNo1: (reversible) (No1) | 0.00574384 prot_P50416 [extracellular] + pmet_HMR_2663_REV [cytosol] => CoA [cytosol] + L-oleoylcarnitine [cytosol] | several | - | - | -
HMR_2663_REVNo2: (reversible) (No2) | 0.00574384 prot_Q92523 [extracellular] + pmet_HMR_2663_REV [cytosol] => CoA [cytosol] + L-oleoylcarnitine [cytosol] | several | - | - | -
HMR_2666_REVNo1: (reversible) (No1) | 0.00574384 prot_P50416 [extracellular] + pmet_HMR_2666_REV [cytosol] => (9E)-octadecenoyl-CoA [cytosol] + L-carnitine [cytosol] | several | - | - | -
HMR_2666_REVNo2: (reversible) (No2) | 0.00574384 prot_Q92523 [extracellular] + pmet_HMR_2666_REV [cytosol] => (9E)-octadecenoyl-CoA [cytosol] + L-carnitine [cytosol] | several | - | - | -
HMR_2669_REVNo1: (reversible) (No1) | 0.00574384 prot_P50416 [extracellular] + pmet_HMR_2669_REV [cytosol] => (7Z)-octadecenoyl-CoA [cytosol] + L-carnitine [cytosol] | several | - | - | -
HMR_2669_REVNo2: (reversible) (No2) | 0.00574384 prot_Q92523 [extracellular] + pmet_HMR_2669_REV [cytosol] => (7Z)-octadecenoyl-CoA [cytosol] + L-carnitine [cytosol] | several | - | - | -
HMR_2672_REVNo1: (reversible) (No1) | 0.00574384 prot_P50416 [extracellular] + pmet_HMR_2672_REV [cytosol] => (6Z,9Z)-octadecadienoyl-CoA [cytosol] + L-carnitine [cytosol] | several | - | - | -
HMR_2672_REVNo2: (reversible) (No2) | 0.00574384 prot_Q92523 [extracellular] + pmet_HMR_2672_REV [cytosol] => (6Z,9Z)-octadecadienoyl-CoA [cytosol] + L-carnitine [cytosol] | several | - | - | -
HMR_2675_REVNo1: (reversible) (No1) | 0.00574384 prot_P50416 [extracellular] + pmet_HMR_2675_REV [cytosol] => CoA [cytosol] + nonadecanoylcarnitine [cytosol] | several | - | - | -
HMR_2675_REVNo2: (reversible) (No2) | 0.00574384 prot_Q92523 [extracellular] + pmet_HMR_2675_REV [cytosol] => CoA [cytosol] + nonadecanoylcarnitine [cytosol] | several | - | - | -
HMR_2678_REVNo1: (reversible) (No1) | 0.00574384 prot_P50416 [extracellular] + pmet_HMR_2678_REV [cytosol] => CoA [cytosol] + eicosanoylcarnitine [cytosol] | several | - | - | -
HMR_2678_REVNo2: (reversible) (No2) | 0.00574384 prot_Q92523 [extracellular] + pmet_HMR_2678_REV [cytosol] => CoA [cytosol] + eicosanoylcarnitine [cytosol] | several | - | - | -
HMR_2681_REVNo1: (reversible) (No1) | 0.00574384 prot_P50416 [extracellular] + pmet_HMR_2681_REV [cytosol] => (13Z)-eicosenoyl-CoA [cytosol] + L-carnitine [cytosol] | several | - | - | -
HMR_2681_REVNo2: (reversible) (No2) | 0.00574384 prot_Q92523 [extracellular] + pmet_HMR_2681_REV [cytosol] => (13Z)-eicosenoyl-CoA [cytosol] + L-carnitine [cytosol] | several | - | - | -
HMR_2684_REVNo1: (reversible) (No1) | 0.00574384 prot_P50416 [extracellular] + pmet_HMR_2684_REV [cytosol] => (11Z)-eicosenoyl-CoA [cytosol] + L-carnitine [cytosol] | several | - | - | -
HMR_2684_REVNo2: (reversible) (No2) | 0.00574384 prot_Q92523 [extracellular] + pmet_HMR_2684_REV [cytosol] => (11Z)-eicosenoyl-CoA [cytosol] + L-carnitine [cytosol] | several | - | - | -
HMR_2687_REVNo1: (reversible) (No1) | 0.00574384 prot_P50416 [extracellular] + pmet_HMR_2687_REV [cytosol] => 9-eicosenoyl-CoA [cytosol] + L-carnitine [cytosol] | several | - | - | -
HMR_2687_REVNo2: (reversible) (No2) | 0.00574384 prot_Q92523 [extracellular] + pmet_HMR_2687_REV [cytosol] => 9-eicosenoyl-CoA [cytosol] + L-carnitine [cytosol] | several | - | - | -
HMR_2690_REVNo1: (reversible) (No1) | 0.00574384 prot_P50416 [extracellular] + pmet_HMR_2690_REV [cytosol] => (8Z,11Z)-eicosadienoyl-CoA [cytosol] + L-carnitine [cytosol] | several | - | - | -
HMR_2690_REVNo2: (reversible) (No2) | 0.00574384 prot_Q92523 [extracellular] + pmet_HMR_2690_REV [cytosol] => (8Z,11Z)-eicosadienoyl-CoA [cytosol] + L-carnitine [cytosol] | several | - | - | -
HMR_2693_REVNo1: (reversible) (No1) | 0.00574384 prot_P50416 [extracellular] + pmet_HMR_2693_REV [cytosol] => (5Z,8Z,11Z)-eicosatrienoyl-CoA [cytosol] + L-carnitine [cytosol] | several | - | - | -
HMR_2693_REVNo2: (reversible) (No2) | 0.00574384 prot_Q92523 [extracellular] + pmet_HMR_2693_REV [cytosol] => (5Z,8Z,11Z)-eicosatrienoyl-CoA [cytosol] + L-carnitine [cytosol] | several | - | - | -
HMR_2699_REVNo1: (reversible) (No1) | 0.00574384 prot_P50416 [extracellular] + pmet_HMR_2699_REV [cytosol] => CoA [cytosol] + heneicosanoylcarnitine [cytosol] | several | - | - | -
HMR_2699_REVNo2: (reversible) (No2) | 0.00574384 prot_Q92523 [extracellular] + pmet_HMR_2699_REV [cytosol] => CoA [cytosol] + heneicosanoylcarnitine [cytosol] | several | - | - | -
HMR_2702_REVNo1: (reversible) (No1) | 0.00574384 prot_P50416 [extracellular] + pmet_HMR_2702_REV [cytosol] => CoA [cytosol] + docosanoylcarnitine [cytosol] | several | - | - | -
HMR_2702_REVNo2: (reversible) (No2) | 0.00574384 prot_Q92523 [extracellular] + pmet_HMR_2702_REV [cytosol] => CoA [cytosol] + docosanoylcarnitine [cytosol] | several | - | - | -
HMR_2705_REVNo1: (reversible) (No1) | 0.00574384 prot_P50416 [extracellular] + pmet_HMR_2705_REV [cytosol] => (13Z)-docosenoyl-CoA [cytosol] + L-carnitine [cytosol] | several | - | - | -
HMR_2705_REVNo2: (reversible) (No2) | 0.00574384 prot_Q92523 [extracellular] + pmet_HMR_2705_REV [cytosol] => (13Z)-docosenoyl-CoA [cytosol] + L-carnitine [cytosol] | several | - | - | -
HMR_2708_REVNo1: (reversible) (No1) | 0.00574384 prot_P50416 [extracellular] + pmet_HMR_2708_REV [cytosol] => (11Z)-docosenoyl-CoA [cytosol] + L-carnitine [cytosol] | several | - | - | -
HMR_2708_REVNo2: (reversible) (No2) | 0.00574384 prot_Q92523 [extracellular] + pmet_HMR_2708_REV [cytosol] => (11Z)-docosenoyl-CoA [cytosol] + L-carnitine [cytosol] | several | - | - | -
HMR_2711_REVNo1: (reversible) (No1) | 0.00574384 prot_P50416 [extracellular] + pmet_HMR_2711_REV [cytosol] => CoA [cytosol] + octadecatrienoylcarnitine [cytosol] | several | - | - | -
HMR_2711_REVNo2: (reversible) (No2) | 0.00574384 prot_Q92523 [extracellular] + pmet_HMR_2711_REV [cytosol] => CoA [cytosol] + octadecatrienoylcarnitine [cytosol] | several | - | - | -
HMR_2714_REVNo1: (reversible) (No1) | 0.00574384 prot_P50416 [extracellular] + pmet_HMR_2714_REV [cytosol] => (6Z,9Z,12Z,15Z)-octadecatetraenoyl-CoA [cytosol] + L-carnitine [cytosol] | several | - | - | -
HMR_2714_REVNo2: (reversible) (No2) | 0.00574384 prot_Q92523 [extracellular] + pmet_HMR_2714_REV [cytosol] => (6Z,9Z,12Z,15Z)-octadecatetraenoyl-CoA [cytosol] + L-carnitine [cytosol] | several | - | - | -
HMR_2717_REVNo1: (reversible) (No1) | 0.00574384 prot_P50416 [extracellular] + pmet_HMR_2717_REV [cytosol] => (8Z,11Z,14Z,17Z)-eicosatetraenoyl-CoA [cytosol] + L-carnitine [cytosol] | several | - | - | -
HMR_2717_REVNo2: (reversible) (No2) | 0.00574384 prot_Q92523 [extracellular] + pmet_HMR_2717_REV [cytosol] => (8Z,11Z,14Z,17Z)-eicosatetraenoyl-CoA [cytosol] + L-carnitine [cytosol] | several | - | - | -
HMR_2720_REVNo1: (reversible) (No1) | 0.00574384 prot_P50416 [extracellular] + pmet_HMR_2720_REV [cytosol] => (5Z,8Z,11Z,14Z,17Z)-eicosapentaenoyl-CoA [cytosol] + L-carnitine [cytosol] | several | - | - | -
HMR_2720_REVNo2: (reversible) (No2) | 0.00574384 prot_Q92523 [extracellular] + pmet_HMR_2720_REV [cytosol] => (5Z,8Z,11Z,14Z,17Z)-eicosapentaenoyl-CoA [cytosol] + L-carnitine [cytosol] | several | - | - | -
HMR_2726_REVNo1: (reversible) (No1) | 0.00574384 prot_P50416 [extracellular] + pmet_HMR_2726_REV [cytosol] => (7Z,10Z,13Z,16Z,19Z)-docosapentaenoyl-CoA [cytosol] + L-carnitine [cytosol] | several | - | - | -
HMR_2726_REVNo2: (reversible) (No2) | 0.00574384 prot_Q92523 [extracellular] + pmet_HMR_2726_REV [cytosol] => (7Z,10Z,13Z,16Z,19Z)-docosapentaenoyl-CoA [cytosol] + L-carnitine [cytosol] | several | - | - | -
HMR_2730_REVNo1: (reversible) (No1) | 0.00574384 prot_P50416 [extracellular] + pmet_HMR_2730_REV [cytosol] => (4Z,7Z,10Z,13Z,16Z,19Z)-docosahexaenoyl-CoA [cytosol] + L-carnitine [cytosol] | several | - | - | -
HMR_2730_REVNo2: (reversible) (No2) | 0.00574384 prot_Q92523 [extracellular] + pmet_HMR_2730_REV [cytosol] => (4Z,7Z,10Z,13Z,16Z,19Z)-docosahexaenoyl-CoA [cytosol] + L-carnitine [cytosol] | several | - | - | -
HMR_2733_REVNo1: (reversible) (No1) | 0.00574384 prot_P50416 [extracellular] + pmet_HMR_2733_REV [cytosol] => (11Z,14Z,17Z)-eicosatrienoyl-CoA [cytosol] + L-carnitine [cytosol] | several | - | - | -
HMR_2733_REVNo2: (reversible) (No2) | 0.00574384 prot_Q92523 [extracellular] + pmet_HMR_2733_REV [cytosol] => (11Z,14Z,17Z)-eicosatrienoyl-CoA [cytosol] + L-carnitine [cytosol] | several | - | - | -
HMR_2736_REVNo1: (reversible) (No1) | 0.00574384 prot_P50416 [extracellular] + pmet_HMR_2736_REV [cytosol] => 13,16,19-docosatrienoyl-CoA [cytosol] + L-carnitine [cytosol] | several | - | - | -
HMR_2736_REVNo2: (reversible) (No2) | 0.00574384 prot_Q92523 [extracellular] + pmet_HMR_2736_REV [cytosol] => 13,16,19-docosatrienoyl-CoA [cytosol] + L-carnitine [cytosol] | several | - | - | -
HMR_2739_REVNo1: (reversible) (No1) | 0.00574384 prot_P50416 [extracellular] + pmet_HMR_2739_REV [cytosol] => 10,13,16,19-docosatetraenoyl-CoA [cytosol] + L-carnitine [cytosol] | several | - | - | -
HMR_2739_REVNo2: (reversible) (No2) | 0.00574384 prot_Q92523 [extracellular] + pmet_HMR_2739_REV [cytosol] => 10,13,16,19-docosatetraenoyl-CoA [cytosol] + L-carnitine [cytosol] | several | - | - | -
HMR_2742_REVNo1: (reversible) (No1) | 0.00574384 prot_P50416 [extracellular] + pmet_HMR_2742_REV [cytosol] => CoA [cytosol] + linoleic-carnitine [cytosol] | several | - | - | -
HMR_2742_REVNo2: (reversible) (No2) | 0.00574384 prot_Q92523 [extracellular] + pmet_HMR_2742_REV [cytosol] => CoA [cytosol] + linoleic-carnitine [cytosol] | several | - | - | -
HMR_2746_REVNo1: (reversible) (No1) | 0.00574384 prot_P50416 [extracellular] + pmet_HMR_2746_REV [cytosol] => CoA [cytosol] + gamma-linolenoylcarnitine [cytosol] | several | - | - | -
HMR_2746_REVNo2: (reversible) (No2) | 0.00574384 prot_Q92523 [extracellular] + pmet_HMR_2746_REV [cytosol] => CoA [cytosol] + gamma-linolenoylcarnitine [cytosol] | several | - | - | -
HMR_2752_REVNo1: (reversible) (No1) | 0.00574384 prot_P50416 [extracellular] + pmet_HMR_2752_REV [cytosol] => CoA [cytosol] + eicosatrienoylcarnitine [cytosol] | several | - | - | -
HMR_2752_REVNo2: (reversible) (No2) | 0.00574384 prot_Q92523 [extracellular] + pmet_HMR_2752_REV [cytosol] => CoA [cytosol] + eicosatrienoylcarnitine [cytosol] | several | - | - | -
HMR_2755_REVNo1: (reversible) (No1) | 0.00574384 prot_P50416 [extracellular] + pmet_HMR_2755_REV [cytosol] => arachidonyl-carnitine [cytosol] + CoA [cytosol] | several | - | - | -
HMR_2755_REVNo2: (reversible) (No2) | 0.00574384 prot_Q92523 [extracellular] + pmet_HMR_2755_REV [cytosol] => arachidonyl-carnitine [cytosol] + CoA [cytosol] | several | - | - | -
HMR_2759_REVNo1: (reversible) (No1) | 0.00574384 prot_P50416 [extracellular] + pmet_HMR_2759_REV [cytosol] => (7Z,10Z,13Z,16Z)-docosatetraenoyl-CoA [cytosol] + L-carnitine [cytosol] | several | - | - | -
HMR_2759_REVNo2: (reversible) (No2) | 0.00574384 prot_Q92523 [extracellular] + pmet_HMR_2759_REV [cytosol] => (7Z,10Z,13Z,16Z)-docosatetraenoyl-CoA [cytosol] + L-carnitine [cytosol] | several | - | - | -
HMR_2762_REVNo1: (reversible) (No1) | 0.00574384 prot_P50416 [extracellular] + pmet_HMR_2762_REV [cytosol] => (4Z,7Z,10Z,13Z,16Z)-docosapentaenoyl-CoA [cytosol] + L-carnitine [cytosol] | several | - | - | -
HMR_2762_REVNo2: (reversible) (No2) | 0.00574384 prot_Q92523 [extracellular] + pmet_HMR_2762_REV [cytosol] => (4Z,7Z,10Z,13Z,16Z)-docosapentaenoyl-CoA [cytosol] + L-carnitine [cytosol] | several | - | - | -
HMR_2768_REVNo1: (reversible) (No1) | 0.00574384 prot_P50416 [extracellular] + pmet_HMR_2768_REV [cytosol] => (11Z,14Z)-eicosadienoyl-CoA [cytosol] + L-carnitine [cytosol] | several | - | - | -
HMR_2768_REVNo2: (reversible) (No2) | 0.00574384 prot_Q92523 [extracellular] + pmet_HMR_2768_REV [cytosol] => (11Z,14Z)-eicosadienoyl-CoA [cytosol] + L-carnitine [cytosol] | several | - | - | -
HMR_2771_REVNo1: (reversible) (No1) | 0.00574384 prot_P50416 [extracellular] + pmet_HMR_2771_REV [cytosol] => (13Z,16Z)-docosadienoyl-CoA [cytosol] + L-carnitine [cytosol] | several | - | - | -
HMR_2771_REVNo2: (reversible) (No2) | 0.00574384 prot_Q92523 [extracellular] + pmet_HMR_2771_REV [cytosol] => (13Z,16Z)-docosadienoyl-CoA [cytosol] + L-carnitine [cytosol] | several | - | - | -
HMR_2774_REVNo1: (reversible) (No1) | 0.00574384 prot_P50416 [extracellular] + pmet_HMR_2774_REV [cytosol] => 10,13,16-docosatrienoyl-CoA [cytosol] + L-carnitine [cytosol] | several | - | - | -
HMR_2774_REVNo2: (reversible) (No2) | 0.00574384 prot_Q92523 [extracellular] + pmet_HMR_2774_REV [cytosol] => 10,13,16-docosatrienoyl-CoA [cytosol] + L-carnitine [cytosol] | several | - | - | -
HMR_2877_REVNo1: (reversible) (No1) | 0.00574384 prot_P50416 [extracellular] + pmet_HMR_2877_REV [cytosol] => 12,15,18,21-tetracosatetraenoyl-CoA [cytosol] + L-carnitine [cytosol] | several | - | - | -
HMR_2877_REVNo2: (reversible) (No2) | 0.00574384 prot_Q92523 [extracellular] + pmet_HMR_2877_REV [cytosol] => 12,15,18,21-tetracosatetraenoyl-CoA [cytosol] + L-carnitine [cytosol] | several | - | - | -
HMR_3032_REVNo1: (reversible) (No1) | 0.00574384 prot_P50416 [extracellular] + pmet_HMR_3032_REV [cytosol] => CoA [cytosol] + L-octanoylcarnitine [cytosol] | several | - | - | -
HMR_3032_REVNo2: (reversible) (No2) | 0.00574384 prot_Q92523 [extracellular] + pmet_HMR_3032_REV [cytosol] => CoA [cytosol] + L-octanoylcarnitine [cytosol] | several | - | - | -
HMR_0161_REVNo1: (reversible) (No1) | 7.21501e-06 prot_P43155 [extracellular] + pmet_HMR_0161_REV [mitochondria] => CoA [mitochondria] + O-butanoylcarnitine [mitochondria] | several | - | - | -
HMR_0161_REVNo2: (reversible) (No2) | 0.00574384 prot_P23786 [extracellular] + pmet_HMR_0161_REV [mitochondria] => CoA [mitochondria] + O-butanoylcarnitine [mitochondria] | several | - | - | -
HMR_2593_REVNo1: (reversible) (No1) | 7.21501e-06 prot_P43155 [extracellular] + pmet_HMR_2593_REV [mitochondria] => CoA [mitochondria] + O-acetylcarnitine [mitochondria] | several | - | - | -
HMR_2593_REVNo2: (reversible) (No2) | 0.00574384 prot_P23786 [extracellular] + pmet_HMR_2593_REV [mitochondria] => CoA [mitochondria] + O-acetylcarnitine [mitochondria] | several | - | - | -
HMR_2598_REVNo1: (reversible) (No1) | 7.21501e-06 prot_P43155 [extracellular] + pmet_HMR_2598_REV [mitochondria] => CoA [mitochondria] + O-propanoylcarnitine [mitochondria] | several | - | - | -
HMR_2598_REVNo2: (reversible) (No2) | 0.00574384 prot_P23786 [extracellular] + pmet_HMR_2598_REV [mitochondria] => CoA [mitochondria] + O-propanoylcarnitine [mitochondria] | several | - | - | -
HMR_2601_REVNo1: (reversible) (No1) | 7.21501e-06 prot_P43155 [extracellular] + pmet_HMR_2601_REV [mitochondria] => CoA [mitochondria] + malonyl-carnitin [mitochondria] | several | - | - | -
HMR_2601_REVNo2: (reversible) (No2) | 0.00574384 prot_P23786 [extracellular] + pmet_HMR_2601_REV [mitochondria] => CoA [mitochondria] + malonyl-carnitin [mitochondria] | several | - | - | -
HMR_2604_REVNo1: (reversible) (No1) | 7.21501e-06 prot_P43155 [extracellular] + pmet_HMR_2604_REV [mitochondria] => CoA [mitochondria] + dodecanoylcarnitine [mitochondria] | several | - | - | -
HMR_2604_REVNo2: (reversible) (No2) | 0.00574384 prot_P23786 [extracellular] + pmet_HMR_2604_REV [mitochondria] => CoA [mitochondria] + dodecanoylcarnitine [mitochondria] | several | - | - | -
HMR_2607_REVNo1: (reversible) (No1) | 7.21501e-06 prot_P43155 [extracellular] + pmet_HMR_2607_REV [mitochondria] => CoA [mitochondria] + tridecanoylcarnitine [mitochondria] | several | - | - | -
HMR_2607_REVNo2: (reversible) (No2) | 0.00574384 prot_P23786 [extracellular] + pmet_HMR_2607_REV [mitochondria] => CoA [mitochondria] + tridecanoylcarnitine [mitochondria] | several | - | - | -
HMR_2610_REVNo1: (reversible) (No1) | 7.21501e-06 prot_P43155 [extracellular] + pmet_HMR_2610_REV [mitochondria] => CoA [mitochondria] + tetradecanoylcarnitine [mitochondria] | several | - | - | -
HMR_2610_REVNo2: (reversible) (No2) | 0.00574384 prot_P23786 [extracellular] + pmet_HMR_2610_REV [mitochondria] => CoA [mitochondria] + tetradecanoylcarnitine [mitochondria] | several | - | - | -
HMR_2613_REVNo1: (reversible) (No1) | 7.21501e-06 prot_P43155 [extracellular] + pmet_HMR_2613_REV [mitochondria] => (9E)-tetradecenoyl-CoA [mitochondria] + L-carnitine [mitochondria] | several | - | - | -
HMR_2613_REVNo2: (reversible) (No2) | 0.00574384 prot_P23786 [extracellular] + pmet_HMR_2613_REV [mitochondria] => (9E)-tetradecenoyl-CoA [mitochondria] + L-carnitine [mitochondria] | several | - | - | -
HMR_2618_REVNo1: (reversible) (No1) | 7.21501e-06 prot_P43155 [extracellular] + pmet_HMR_2618_REV [mitochondria] => (7Z)-tetradecenoyl-CoA [mitochondria] + L-carnitine [mitochondria] | several | - | - | -
HMR_2618_REVNo2: (reversible) (No2) | 0.00574384 prot_P23786 [extracellular] + pmet_HMR_2618_REV [mitochondria] => (7Z)-tetradecenoyl-CoA [mitochondria] + L-carnitine [mitochondria] | several | - | - | -
HMR_2622_REVNo1: (reversible) (No1) | 7.21501e-06 prot_P43155 [extracellular] + pmet_HMR_2622_REV [mitochondria] => 5-tetradecenoyl-CoA [mitochondria] + L-carnitine [mitochondria] | several | - | - | -
HMR_2622_REVNo2: (reversible) (No2) | 0.00574384 prot_P23786 [extracellular] + pmet_HMR_2622_REV [mitochondria] => 5-tetradecenoyl-CoA [mitochondria] + L-carnitine [mitochondria] | several | - | - | -
HMR_2625_REVNo1: (reversible) (No1) | 7.21501e-06 prot_P43155 [extracellular] + pmet_HMR_2625_REV [mitochondria] => CoA [mitochondria] + pentadecanoylcarnitine [mitochondria] | several | - | - | -
HMR_2625_REVNo2: (reversible) (No2) | 0.00574384 prot_P23786 [extracellular] + pmet_HMR_2625_REV [mitochondria] => CoA [mitochondria] + pentadecanoylcarnitine [mitochondria] | several | - | - | -
HMR_2630_REVNo1: (reversible) (No1) | 7.21501e-06 prot_P43155 [extracellular] + pmet_HMR_2630_REV [mitochondria] => CoA [mitochondria] + L-palmitoylcarnitine [mitochondria] | several | - | - | -
HMR_2630_REVNo2: (reversible) (No2) | 0.00574384 prot_P23786 [extracellular] + pmet_HMR_2630_REV [mitochondria] => CoA [mitochondria] + L-palmitoylcarnitine [mitochondria] | several | - | - | -
HMR_2635_REVNo1: (reversible) (No1) | 7.21501e-06 prot_P43155 [extracellular] + pmet_HMR_2635_REV [mitochondria] => 7-hexadecenoyl-CoA [mitochondria] + L-carnitine [mitochondria] | several | - | - | -
HMR_2635_REVNo2: (reversible) (No2) | 0.00574384 prot_P23786 [extracellular] + pmet_HMR_2635_REV [mitochondria] => 7-hexadecenoyl-CoA [mitochondria] + L-carnitine [mitochondria] | several | - | - | -
HMR_2640_REVNo1: (reversible) (No1) | 7.21501e-06 prot_P43155 [extracellular] + pmet_HMR_2640_REV [mitochondria] => CoA [mitochondria] + palmitoleoyl-carnitine [mitochondria] | several | - | - | -
HMR_2640_REVNo2: (reversible) (No2) | 0.00574384 prot_P23786 [extracellular] + pmet_HMR_2640_REV [mitochondria] => CoA [mitochondria] + palmitoleoyl-carnitine [mitochondria] | several | - | - | -
HMR_2646_REVNo1: (reversible) (No1) | 7.21501e-06 prot_P43155 [extracellular] + pmet_HMR_2646_REV [mitochondria] => CoA [mitochondria] + heptadecanoylcarnitine [mitochondria] | several | - | - | -
HMR_2646_REVNo2: (reversible) (No2) | 0.00574384 prot_P23786 [extracellular] + pmet_HMR_2646_REV [mitochondria] => CoA [mitochondria] + heptadecanoylcarnitine [mitochondria] | several | - | - | -
HMR_2650_REVNo1: (reversible) (No1) | 7.21501e-06 prot_P43155 [extracellular] + pmet_HMR_2650_REV [mitochondria] => (10Z)-heptadecenoyl-CoA [mitochondria] + L-carnitine [mitochondria] | several | - | - | -
HMR_2650_REVNo2: (reversible) (No2) | 0.00574384 prot_P23786 [extracellular] + pmet_HMR_2650_REV [mitochondria] => (10Z)-heptadecenoyl-CoA [mitochondria] + L-carnitine [mitochondria] | several | - | - | -
HMR_2653_REVNo1: (reversible) (No1) | 7.21501e-06 prot_P43155 [extracellular] + pmet_HMR_2653_REV [mitochondria] => 9-heptadecenoyl-CoA [mitochondria] + L-carnitine [mitochondria] | several | - | - | -
HMR_2653_REVNo2: (reversible) (No2) | 0.00574384 prot_P23786 [extracellular] + pmet_HMR_2653_REV [mitochondria] => 9-heptadecenoyl-CoA [mitochondria] + L-carnitine [mitochondria] | several | - | - | -
HMR_2656_REVNo1: (reversible) (No1) | 7.21501e-06 prot_P43155 [extracellular] + pmet_HMR_2656_REV [mitochondria] => CoA [mitochondria] + stearoylcarnitine [mitochondria] | several | - | - | -
HMR_2656_REVNo2: (reversible) (No2) | 0.00574384 prot_P23786 [extracellular] + pmet_HMR_2656_REV [mitochondria] => CoA [mitochondria] + stearoylcarnitine [mitochondria] | several | - | - | -
HMR_2659_REVNo1: (reversible) (No1) | 7.21501e-06 prot_P43155 [extracellular] + pmet_HMR_2659_REV [mitochondria] => (13Z)-octadecenoyl-CoA [mitochondria] + L-carnitine [mitochondria] | several | - | - | -